Valine, leucine and isoleucine degradation in an organism or community that the file does not name
Subsystem of test (arendma/Crekapp), a genome-scale metabolic model of an organism or community that the file does not name. It holds 57 reactions and 21 genes.

- Acetoacetyl-CoA + Acetyl-CoA + H2O => CoA + Hydroxymethylglutaryl-CoA in the cytosol. hydroxymethylglutaryl-coa synthase (EC 2.3.3.10), encoded by A0A2K3CV71.
- (S)-3-Methyl-2-oxopentanoate + CoA + NAD+ => pmet_OIVD3m in the mitochondria. 2-oxoisovalerate dehydrogenase (acylating; 3-methyl-2-oxopentanoate), mitochondrial (arm), encoded by A0A2K3DRM7 or A0A2K3D6Z2 or A0A2K3DUS0.
- 2.9551e-05 prot_A0A2K3DRM7 [cytosol] + pmet_OIVD3m [mitochondria] => (S)-2-Methylbutanoyl-CoA [mitochondria] + CO2 [mitochondria] + NADH [mitochondria]. 2-oxoisovalerate dehydrogenase (acylating; 3-methyl-2-oxopentanoate), mitochondrial (No1), encoded by A0A2K3DRM7.
- (S)-2-Methylbutanoyl-CoA [mitochondria] + FAD [mitochondria] + 0.00028345 prot_A8IPE0 [cytosol] => trans-2-Methylbut-2-enoyl-CoA [mitochondria] + FADH2 [mitochondria]. 2-methylacyl-coa dehydrogenase, trans-2-Methylbut-2-enoyl-CoA forming (No1), encoded by A8IPE0.
- trans-2-Methylbut-2-enoyl-CoA + H2O => (S)-3-Hydroxy-2-methylbutyryl-CoA in the mitochondria. enoyl-coa hydratase, 3-Hydroxy-2-methylbutyryl-CoA forming (EC 4.2.1.17), encoded by A0A2K3DC00.
- (S)-3-Hydroxy-2-methylbutyryl-CoA + NAD+ => pmet_HMNOS in the mitochondria. (2S,3S)-3-hydroxy-2-methylbutanoyl-CoA:NAD+ oxidoreductase (arm), encoded by A0A2K3CS97 or A0A2K3DRF6.
- 4.9017e-08 prot_A0A2K3CS97 [cytosol] + pmet_HMNOS [mitochondria] => 2-Methyl-3-acetoacetyl-CoA [mitochondria] + H+ [mitochondria] + NADH [mitochondria]. (2S,3S)-3-hydroxy-2-methylbutanoyl-CoA:NAD+ oxidoreductase (No1), encoded by A0A2K3CS97.
- 2-Methyl-3-acetoacetyl-CoA [mitochondria] + CoA [mitochondria] + 1.8769e-05 prot_A8J6J6 [cytosol] => Acetyl-CoA [mitochondria] + Propanoyl-CoA [mitochondria]. Acetyl-CoA C-acyltransferase (No1), encoded by A8J6J6.
- 2-Methyl-3-acetoacetyl-CoA + H+ + NADH => pmet_HMNOS_REV in the mitochondria. (2S,3S)-3-hydroxy-2-methylbutanoyl-CoA:NAD+ oxidoreductase (reversible) (arm), encoded by A0A2K3CS97 or A0A2K3DRF6.
- 4.9017e-08 prot_A0A2K3CS97 [cytosol] + pmet_HMNOS_REV [mitochondria] => (S)-3-Hydroxy-2-methylbutyryl-CoA [mitochondria] + NAD+ [mitochondria]. (2S,3S)-3-hydroxy-2-methylbutanoyl-CoA:NAD+ oxidoreductase (reversible) (No1), encoded by A0A2K3CS97.
- 4.9017e-08 prot_A0A2K3DRF6 [cytosol] + pmet_HMNOS_REV [mitochondria] => (S)-3-Hydroxy-2-methylbutyryl-CoA [mitochondria] + NAD+ [mitochondria]. (2S,3S)-3-hydroxy-2-methylbutanoyl-CoA:NAD+ oxidoreductase (reversible) (No2), encoded by A0A2K3DRF6.
- 4.9017e-08 prot_A0A2K3DRF6 [cytosol] + pmet_HMNOS [mitochondria] => 2-Methyl-3-acetoacetyl-CoA [mitochondria] + H+ [mitochondria] + NADH [mitochondria]. (2S,3S)-3-hydroxy-2-methylbutanoyl-CoA:NAD+ oxidoreductase (No2), encoded by A0A2K3DRF6.
- 2.9551e-05 prot_A0A2K3D6Z2 [cytosol] + pmet_OIVD3m [mitochondria] => (S)-2-Methylbutanoyl-CoA [mitochondria] + CO2 [mitochondria] + NADH [mitochondria]. 2-oxoisovalerate dehydrogenase (acylating; 3-methyl-2-oxopentanoate), mitochondrial (No2), encoded by A0A2K3D6Z2.
- 5.3112e-05 prot_A0A2K3DUS0 [cytosol] + pmet_OIVD3m [mitochondria] => (S)-2-Methylbutanoyl-CoA [mitochondria] + CO2 [mitochondria] + NADH [mitochondria]. 2-oxoisovalerate dehydrogenase (acylating; 3-methyl-2-oxopentanoate), mitochondrial (No3), encoded by A0A2K3DUS0.
- 3-Methylbut-2-enoyl-CoA + H2O => 3-Hydroxyisovaleryl-CoA in the mitochondria. enoyl-coa hydratase, 3-Hydroxyisovaleryl-CoA forming (EC 4.2.1.17), encoded by A0A2K3DC00.
- 3-Hydroxyisovaleryl-CoA => 3-Methylbut-2-enoyl-CoA + H2O in the mitochondria. enoyl-coa hydratase, 3-Hydroxyisovaleryl-CoA forming (reversible) (EC 4.2.1.17), encoded by A0A2K3DC00.
- 3-Methylbut-2-enoyl-CoA + ATP + Bicarbonate => 3-Methylglutaconyl-CoA + ADP + Phosphate in the mitochondria. methylcrotonoyl-coa carboxylase (EC 6.4.1.4), encoded by A0A2K3DNT9 and A0A2K3DXT5.
- 3-Methylglutaconyl-CoA + H2O => Hydroxymethylglutaryl-CoA in the mitochondria. methylglutaconyl-coa hydratase (reversible) (EC 4.2.1.18), encoded by A0A2K3E1B3.
- Hydroxymethylglutaryl-CoA => 3-Methylglutaconyl-CoA + H2O in the mitochondria. methylglutaconyl-coa hydratase (EC 4.2.1.18), encoded by A0A2K3E1B3.
- Hydroxymethylglutaryl-CoA [mitochondria] + 1.7581e-06 prot_A0A2K3D1S8 [cytosol] => Acetoacetate [mitochondria] + Acetyl-CoA [mitochondria] + H+ [mitochondria]. hydroxymethylglutaryl-coa lyase (No1), encoded by A0A2K3D1S8.
- H2O + (S)-Methylmalonate semialdehyde + NAD+ => 2 H+ + Methylmalonate + NADH in the mitochondria. aldehyde dehydrogenase (NAD+) (EC 1.2.1.3), encoded by A0A2K3D399.
- 2-Methylprop-2-enoyl-CoA + H2O => (S)-3-Hydroxyisobutyryl-CoA in the mitochondria. enoyl-coa hydratase, 3-Hydroxyisobutyryl-CoA forming (EC 4.2.1.17), encoded by A0A2K3DC00.
- (S)-3-Hydroxyisobutyryl-CoA + H2O => (S)-3-Hydroxyisobutyrate + CoA + H+ in the mitochondria. 3-hydroxyisobutyryl-coa hydrolase, mitochondrial (EC 3.1.2.4), encoded by A8J8Y6.
- (S)-3-Hydroxyisobutyrate + NAD+ => pmet_HMNO in the mitochondria. 3-Hydroxy-2-methylpropanoate:NAD+ oxidoreductase (arm), encoded by A0A2K3CUU0 or A0A2K3CS97 or A0A2K3DRF6 or A0A2K3CYQ5.
- pmet_HMNO [mitochondria] + 4.9017e-08 prot_A0A2K3CUU0 [cytosol] => H+ [mitochondria] + (S)-Methylmalonate semialdehyde [mitochondria] + NADH [mitochondria]. 3-Hydroxy-2-methylpropanoate:NAD+ oxidoreductase (No1), encoded by A0A2K3CUU0.
- CoA [mitochondria] + (S)-Methylmalonate semialdehyde [mitochondria] + NAD+ [mitochondria] + 2.2046e-05 prot_A8J3L9 [cytosol] => CO2 [mitochondria] + NADH [mitochondria] + Propanoyl-CoA [mitochondria]. methylmalonate-semialdehyde dehydrogenase (acylating) (No1), encoded by A8J3L9.
- H+ + (S)-Methylmalonate semialdehyde + NADH => pmet_HMNO_REV in the mitochondria. 3-Hydroxy-2-methylpropanoate:NAD+ oxidoreductase (reversible) (arm), encoded by A0A2K3CUU0 or A0A2K3CS97 or A0A2K3DRF6 or A0A2K3CYQ5.
- 4.9017e-08 prot_A0A2K3CUU0 [cytosol] + pmet_HMNO_REV [mitochondria] => (S)-3-Hydroxyisobutyrate [mitochondria] + NAD+ [mitochondria]. 3-Hydroxy-2-methylpropanoate:NAD+ oxidoreductase (reversible) (No1), encoded by A0A2K3CUU0.
- 4.9017e-08 prot_A0A2K3CS97 [cytosol] + pmet_HMNO_REV [mitochondria] => (S)-3-Hydroxyisobutyrate [mitochondria] + NAD+ [mitochondria]. 3-Hydroxy-2-methylpropanoate:NAD+ oxidoreductase (reversible) (No2), encoded by A0A2K3CS97.
- 4.9017e-08 prot_A0A2K3DRF6 [cytosol] + pmet_HMNO_REV [mitochondria] => (S)-3-Hydroxyisobutyrate [mitochondria] + NAD+ [mitochondria]. 3-Hydroxy-2-methylpropanoate:NAD+ oxidoreductase (reversible) (No3), encoded by A0A2K3DRF6.
- 4.9017e-08 prot_A0A2K3CYQ5 [cytosol] + pmet_HMNO_REV [mitochondria] => (S)-3-Hydroxyisobutyrate [mitochondria] + NAD+ [mitochondria]. 3-Hydroxy-2-methylpropanoate:NAD+ oxidoreductase (reversible) (No4), encoded by A0A2K3CYQ5.
- 4.9017e-08 prot_A0A2K3CS97 [cytosol] + pmet_HMNO [mitochondria] => H+ [mitochondria] + (S)-Methylmalonate semialdehyde [mitochondria] + NADH [mitochondria]. 3-Hydroxy-2-methylpropanoate:NAD+ oxidoreductase (No2), encoded by A0A2K3CS97.
- 4.9017e-08 prot_A0A2K3DRF6 [cytosol] + pmet_HMNO [mitochondria] => H+ [mitochondria] + (S)-Methylmalonate semialdehyde [mitochondria] + NADH [mitochondria]. 3-Hydroxy-2-methylpropanoate:NAD+ oxidoreductase (No3), encoded by A0A2K3DRF6.
- pmet_HMNO [mitochondria] + 4.9017e-08 prot_A0A2K3CYQ5 [cytosol] => H+ [mitochondria] + (S)-Methylmalonate semialdehyde [mitochondria] + NADH [mitochondria]. 3-Hydroxy-2-methylpropanoate:NAD+ oxidoreductase (No4), encoded by A0A2K3CYQ5.
- (S)-3-Methyl-2-oxopentanoate + L-Glutamate => 2-Oxoglutarate + L-Isoleucine in the cytosol. branched-chain-amino-acid transaminase (EC 2.6.1.42), encoded by A0A2K3DBN8.
- 2-Oxoglutarate + L-Leucine => 4-Methyl-2-oxopentanoate + L-Glutamate in the cytosol. branched-chain-amino-acid transaminase, glutamate forming (EC 2.6.1.42), encoded by A0A2K3DBN8.
- 4-Methyl-2-oxopentanoate + L-Glutamate => 2-Oxoglutarate + L-Leucine in the cytosol. branched-chain-amino-acid transaminase, glutamate forming (reversible) (EC 2.6.1.42), encoded by A0A2K3DBN8.
- 2-Oxoglutarate + L-Valine => 3-Methyl-2-oxobutanoate + L-Glutamate in the cytosol. branched-chain-amino-acid transaminase, valine forming (EC 2.6.1.42), encoded by A0A2K3DBN8.
- 2-Oxoglutarate + L-Isoleucine => (S)-3-Methyl-2-oxopentanoate + L-Glutamate in the cytosol. branched-chain-amino-acid transaminase (reversible) (EC 2.6.1.42), encoded by A0A2K3DBN8.
- 2-Oxoglutarate + L-Leucine => 4-Methyl-2-oxopentanoate + L-Glutamate in the chloroplast. branched-chain-amino-acid transaminase, glutamate forming, chloroplast (EC 2.6.1.42), encoded by A0A2K3DBN8 or A0A2K3E0J2.
- 4-Methyl-2-oxopentanoate + L-Glutamate => 2-Oxoglutarate + L-Leucine in the chloroplast. branched-chain-amino-acid transaminase, glutamate forming, chloroplast (reversible) (EC 2.6.1.42), encoded by A0A2K3DBN8 or A0A2K3E0J2.
- 2-Oxoglutarate + L-Valine => 3-Methyl-2-oxobutanoate + L-Glutamate in the chloroplast. branched-chain-amino-acid transaminase, valine forming, chloroplast (EC 2.6.1.42), encoded by A0A2K3DBN8 or A0A2K3E0J2.
- (S)-3-Methyl-2-oxopentanoate + L-Glutamate => 2-Oxoglutarate + L-Isoleucine in the chloroplast. branched-chain-amino-acid transaminase, chloroplast (EC 2.6.1.42), encoded by A0A2K3DBN8 or A0A2K3E0J2.
- 2-Oxoglutarate + L-Isoleucine => (S)-3-Methyl-2-oxopentanoate + L-Glutamate in the chloroplast. branched-chain-amino-acid transaminase, chloroplast (reversible) (EC 2.6.1.42), encoded by A0A2K3DBN8 or A0A2K3E0J2.
- Dihydrolipoamide [mitochondria] + NAD+ [mitochondria] + 3.0899e-07 prot_A8J1T4 [cytosol] => H+ [mitochondria] + Lipoamide [mitochondria] + NADH [mitochondria]. dihydrolipoamide dehydrogenase (E3), mitochondrial (No1), encoded by A8J1T4.
- 2-Methyl-1-hydroxybutyl-ThPP [mitochondria] + Lipoamide [mitochondria] + 2.9551e-05 prot_A0A2K3D6Z2 [cytosol] + 2.9551e-05 prot_A0A2K3DRM7 [cytosol] => S-(2-Methylbutanoyl)-dihydrolipoamide [mitochondria] + Thiamine diphosphate [mitochondria]. 3-methyl-2-oxobutanoate dehydrogenase, 2-Methyl-1-hydroxybutyl-ThPP transforming (No1), encoded by A0A2K3D6Z2 and A0A2K3DRM7.
- S-(2-Methylbutanoyl)-dihydrolipoamide [mitochondria] + CoA [mitochondria] + 5.3112e-05 prot_A0A2K3DUS0 [cytosol] => (S)-2-Methylbutanoyl-CoA [mitochondria] + Dihydrolipoamide [mitochondria]. dihydrolipoyllysine-residue (2-methylpropanoyl)transferase, 2-Methylbutanoyl-CoA forming (No1), encoded by A0A2K3DUS0.
- 3-Methyl-2-oxobutanoate [mitochondria] + H+ [mitochondria] + Thiamine diphosphate [mitochondria] + 4.3539e-05 prot_A0A2K3D6Z2 [cytosol] + 4.3539e-05 prot_A0A2K3DRM7 [cytosol] => 2-Methyl-1-hydroxypropyl-ThPP [mitochondria] + CO2 [mitochondria]. 3-methyl-2-oxobutanoate dehydrogenase (No1), encoded by A0A2K3D6Z2 and A0A2K3DRM7.
- 2-Methyl-1-hydroxypropyl-ThPP [mitochondria] + Lipoamide [mitochondria] + 2.9551e-05 prot_A0A2K3D6Z2 [cytosol] + 2.9551e-05 prot_A0A2K3DRM7 [cytosol] => S-(2-Methylpropanoyl)-dihydrolipoamide [mitochondria] + Thiamine diphosphate [mitochondria]. 3-methyl-2-oxobutanoate dehydrogenase, 2-Methyl-1-hydroxypropyl-ThPP transforming (No1), encoded by A0A2K3D6Z2 and A0A2K3DRM7.
- S-(2-Methylpropanoyl)-dihydrolipoamide [mitochondria] + CoA [mitochondria] + 5.3112e-05 prot_A0A2K3DUS0 [cytosol] => Dihydrolipoamide [mitochondria] + Isobutyryl-CoA [mitochondria]. dihydrolipoyllysine-residue (2-methylpropanoyl)transferase, Isobutyryl-CoA forming (No1), encoded by A0A2K3DUS0.
- FAD [mitochondria] + Isobutyryl-CoA [mitochondria] + 0.00028345 prot_A8IPE0 [cytosol] => 2-Methylprop-2-enoyl-CoA [mitochondria] + FADH2 [mitochondria]. 2-methylacyl-coa dehydrogenase, 2-Methylprop-2-enoyl-CoA forming (No1), encoded by A8IPE0.
- (S)-3-Methyl-2-oxopentanoate [mitochondria] + H+ [mitochondria] + Thiamine diphosphate [mitochondria] + 4.3539e-05 prot_A0A2K3D6Z2 [cytosol] + 4.3539e-05 prot_A0A2K3DRM7 [cytosol] => 2-Methyl-1-hydroxybutyl-ThPP [mitochondria] + CO2 [mitochondria]. 3-methyl-2-oxobutanoate dehydrogenase, 3-Methyl-2-oxopentanoate transforming (No1), encoded by A0A2K3D6Z2 and A0A2K3DRM7.
- 4-Methyl-2-oxopentanoate [mitochondria] + H+ [mitochondria] + Thiamine diphosphate [mitochondria] + 4.3539e-05 prot_A0A2K3D6Z2 [cytosol] + 4.3539e-05 prot_A0A2K3DRM7 [cytosol] => 3-Methyl-1-hydroxybutyl-ThPP [mitochondria] + CO2 [mitochondria]. 3-methyl-2-oxobutanoate dehydrogenase, 4-Methyl-2-oxopentanoate transforming (No1), encoded by A0A2K3D6Z2 and A0A2K3DRM7.
- 3-Methyl-1-hydroxybutyl-ThPP [mitochondria] + Lipoamide [mitochondria] + 2.9551e-05 prot_A0A2K3D6Z2 [cytosol] + 2.9551e-05 prot_A0A2K3DRM7 [cytosol] => S-(3-Methylbutanoyl)-dihydrolipoamide [mitochondria] + Thiamine diphosphate [mitochondria]. 3-methyl-2-oxobutanoate dehydrogenase, 3-Methyl-1-hydroxybutyl-ThPP transforming (No1), encoded by A0A2K3D6Z2 and A0A2K3DRM7.
- S-(3-Methylbutanoyl)-dihydrolipoamide [mitochondria] + CoA [mitochondria] + 5.3112e-05 prot_A0A2K3DUS0 [cytosol] => Dihydrolipoamide [mitochondria] + Isovaleryl-CoA [mitochondria]. dihydrolipoyllysine-residue (2-methylpropanoyl)transferase, Isovaleryl-CoA forming (No1), encoded by A0A2K3DUS0.
- FAD [mitochondria] + Isovaleryl-CoA [mitochondria] + 0.00028345 prot_A8IPE0 [cytosol] => 3-Methylbut-2-enoyl-CoA [mitochondria] + FADH2 [mitochondria]. isovaleryl-coa dehydrogenase (No1), encoded by A8IPE0.
- H+ [mitochondria] + Lipoamide [mitochondria] + NADH [mitochondria] + 4.2801e-07 prot_A8J1T4 [cytosol] => Dihydrolipoamide [mitochondria] + NAD+ [mitochondria]. dihydrolipoamide dehydrogenase (E3), mitochondrial (reversible) (No1), encoded by A8J1T4.